One subsystem of AGORA2 Bacillus thuringiensis serovar tochigiensis BGSC 4Y1, a genome-scale metabolic model of Bacillus thuringiensis serovar tochigiensis BGSC 4Y1, version 2.01: 4 reactions and 5 genes.

1. Adenine Phosphoribosyltransferase, EC 2.4.2.7, 2.4.2.8
   Adenine + 5-Phospho-alpha-D-ribose 1-diphosphate → AMP + Diphosphate  (cytosol)
   Genes: BTHUR0001_RS21860

2. Guanine Phosphoribosyltransferase, EC 2.4.2.22, 2.4.2.7, 2.4.2.8
   Guanine + 5-Phospho-alpha-D-ribose 1-diphosphate → GMP + Diphosphate  (cytosol)
   Genes: BTHUR0001_RS23975 or BTHUR0001_RS00285

3. Hypoxanthine Phosphoribosyltransferase (Hypoxanthine), EC 2.4.2.8
   Hypoxanthine + 5-Phospho-alpha-D-ribose 1-diphosphate → IMP + Diphosphate  (cytosol)
   Genes: BTHUR0001_RS00285 or BTHUR0001_RS23975

4. uracil phosphoribosyltransferase, EC 2.4.2.9
   5-Phospho-alpha-D-ribose 1-diphosphate + uracil → Diphosphate + UMP  (cytosol)
   Genes: (BTHUR0001_RS26385 or BTHUR0001_RS19055) and BTHUR0001_RS19055

Subsystem: Nucleotide salvage pathway